De Novo Triacylglycerol Biosynthesis TG(18:1(9Z)/22:2(13Z,16Z)/20:4(5Z,8Z,11Z,14Z)) (SMP0022420, PW023295)

Organism: Homo sapiens
Category: Metabolite Pathway / Metabolic

Summary:
A triglyceride (TG, triacylglycerol, TAG, or triacylglyceride) is an ester derived from glycerol and three fatty acids. Triglycerides are the main constituents of body fat in humans and other animals, as well as vegetable fat. They are also present in the blood to enable the bidirectional transference of adipose fat and blood glucose from the liver, and are a major component of human skin oils. (Wikipedia) De novo biosynthesis of triglycerides is also known as the phosphatidic acid pathway, and it is mainly associated with the liver and adipose tissue. All membrane-localized enzymes are coloured dark green in the image. First, dihydroxyacetone phosphate (or glycerone phosphate) from glycolysis is used by the cytosolic enzyme glycerol-3-phosphate dehydrogenase [NAD(+)] to synthesize sn-glycerol 3-phosphate. Second, the mitochondrial outer membrane enzyme glycerol-3-phosphate acyltransferase esterifies an acyl-group to the sn-1 position of sn-glycerol 3-phosphate to form 1-acyl-sn-glycerol 3-phosphate (lysophosphatidic acid or LPA). The next three steps are localized to the endoplasmic reticulum membrane. The enzyme 1-acyl-sn-glycerol-3-phosphate acyltransferase converts LPA into phosphatidic acid (1,2-diacyl-sn-glycerol 3-phosphate) by esterifying an acyl-group to the sn-2 position of the glycerol backbone. Next, magnesium-dependent phosphatidate phosphatase catalyzes the conversion of phosphatidic acid into diacylglycerol. Last, the enzyme diacylglycerol O-acyltransferase synthesizes triacylglycerol from diacylglycerol and a fatty acyl-CoA.

Reactions:
1. NADH + Dihydroxyacetone phosphate + Hydrogen Ion => NAD + Glycerol 3-phosphate; catalysed by Glycerol-3-phosphate dehydrogenase [NAD(+)], cytoplasmic (GPD1)
2. Oleoyl-CoA + Glycerol 3-phosphate => Coenzyme A + LPA(18:1(9Z)/0:0); catalysed by Glycerol-3-phosphate acyltransferase 1, mitochondrial (GPAM)
3. LPA(18:1(9Z)/0:0) + Docosadienoyl-CoA => Coenzyme A + PA(18:1(9Z)/22:2(13Z,16Z)); catalysed by 1-acyl-sn-glycerol-3-phosphate acyltransferase alpha (AGPAT1)
4. Water + PA(18:1(9Z)/22:2(13Z,16Z)) => DG(18:1(9Z)/22:2(13Z,16Z)/0:0) + Phosphate; catalysed by Phosphatidate phosphatase LPIN1 (LPIN1)
5. DG(18:1(9Z)/22:2(13Z,16Z)/0:0) + Arachidonyl-CoA => Coenzyme A + TG(18:1(9Z)/22:2(13Z,16Z)/20:4(5Z,8Z,11Z,14Z)); catalysed by Diacylglycerol O-acyltransferase 1 (DGAT1)

Linked pathways:
Glycolysis via Dihydroxyacetone phosphate

Proteins:
Glycerol-3-phosphate acyltransferase 1, mitochondrial (GPAM, Q9HCL2); Glycerol-3-phosphate dehydrogenase [NAD(+)], cytoplasmic (GPD1, P21695); 1-acyl-sn-glycerol-3-phosphate acyltransferase alpha (AGPAT1, Q99943); Diacylglycerol O-acyltransferase 1 (DGAT1, O75907); Phosphatidate phosphatase LPIN1 (LPIN1, Q14693)

Metabolites:
Arachidonyl-CoA; Coenzyme A; DG(18:1(9Z)/22:2(13Z,16Z)/0:0); Dihydroxyacetone phosphate; Docosadienoyl-CoA; Glycerol 3-phosphate; Hydrogen Ion; LPA(18:1(9Z)/0:0); NAD; NADH; Oleoyl-CoA; PA(18:1(9Z)/22:2(13Z,16Z)); Phosphate; TG(18:1(9Z)/22:2(13Z,16Z)/20:4(5Z,8Z,11Z,14Z)); Water

References:
PMID 18238778, PMID 21873652, PMID 16214399, PMID 8944226, PMID 24549054, PMID 7772607, PMID 14702039, PMID 17974005